Phosphatidylcholine Biosynthesis PC(18:3(9Z,12Z,15Z)/18:3(9Z,12Z,15Z)) (SMP0014515, PW015386)

Organism: Homo sapiens
Category: Metabolite Pathway / Metabolic

Summary
Phosphatidylcholines (PC) are a class of phospholipids that incorporate a phosphocholine headgroup into a diacylglycerol backbone. They are the most abundant phospholipid in eukaryotic cell membranes and has both structural and signalling roles. In eukaryotes, there exist two phosphatidylcholine biosynthesis pathways: the Kennedy pathway and the methylation pathway. The Kennedy pathway begins with the direct phosphorylation of free choline into phosphocholine followed by conversion into CDP-choline and subsequently phosphatidylcholine. It is the major synthesis route in animals. The methylation pathway involves the 3 successive methylations of phosphatidylethanolamine to form phosphatidylcholine. The first reaction of the Kennedy pathway involves the cytosol-localized enzyme choline/ethanolamine kinase catalyzing the conversion of choline into phosphocholine. Second, choline-phosphate cytidylyltransferase, localized to the endoplasmic reticulum membrane, catalyzes the conversion of phosphocholine to CDP-choline. Last, choline/ethanolaminephosphotransferase catalyzes phosphatidylcholine biosynthesis from CDP-choline. It requires either magnesium or manganese ions as cofactors. A parallel Kennedy pathway forms phosphatidylethanolamine from ethanolamine - the only difference being a different enzyme, ethanolamine-phosphate cytidylyltransferase, catalyzing the second step. Phosphatidylethanolamine is also synthesized from phosphatidylserine in the mitochondrial membrane by phosphatidylserine decarboxylase. Phosphatidylethanolamine funnels into the methylation pathway in which phosphatidylethanolamine N-methyltransferase (PEMT) then catalyzes three sequential N-methylation steps to convert phosphatidylethanolamine to phosphatidylcholine. PEMT uses S-adenosyl-L-methionine as a methyl donor.

Reactions and transport
1. Ethanolamine + Adenosine triphosphate => Adenosine diphosphate + Hydrogen Ion + O-Phosphoethanolamine; catalysed by Choline kinase alpha (CHKA); EC 2.7.1.82
2. Cytidine triphosphate + O-Phosphoethanolamine => CDP-Ethanolamine + Pyrophosphate; catalysed by Ethanolamine-phosphate cytidylyltransferase (PCYT2); EC 2.7.7.14
3. CDP-Ethanolamine + DG(18:3(9Z,12Z,15Z)/18:3(9Z,12Z,15Z)/0:0) => Cytidine monophosphate + PE(18:3(9Z,12Z,15Z)/18:3(9Z,12Z,15Z)); catalysed by Choline/ethanolaminephosphotransferase 1 (CEPT1)
4. S-Adenosylmethionine + PE(18:3(9Z,12Z,15Z)/18:3(9Z,12Z,15Z)) => S-Adenosylhomocysteine + PE-NMe(18:3(9Z,12Z,15Z)/18:3(9Z,12Z,15Z)); catalysed by Phosphatidylethanolamine N-methyltransferase (PEMT)
5. PE-NMe(18:3(9Z,12Z,15Z)/18:3(9Z,12Z,15Z)) + S-Adenosylmethionine => S-Adenosylhomocysteine + PE-NMe2(18:3(9Z,12Z,15Z)/18:3(9Z,12Z,15Z)); catalysed by Phosphatidylethanolamine N-methyltransferase (PEMT); EC 2.1.1.71
6. S-Adenosylmethionine + PE-NMe2(18:3(9Z,12Z,15Z)/18:3(9Z,12Z,15Z)) => S-Adenosylhomocysteine + PC(18:3(9Z,12Z,15Z)/18:3(9Z,12Z,15Z)); catalysed by Phosphatidylethanolamine N-methyltransferase (PEMT); EC 2.1.1.71
7. Choline + Adenosine triphosphate => Adenosine diphosphate + Phosphorylcholine; catalysed by Choline kinase alpha (CHKA)
8. Cytidine triphosphate + Phosphorylcholine => CDP-Choline + Pyrophosphate; catalysed by Choline-phosphate cytidylyltransferase A (PCYT1A); EC 2.7.7.15
9. CDP-Choline + DG(18:3(9Z,12Z,15Z)/18:3(9Z,12Z,15Z)/0:0) => Cytidine monophosphate + Hydrogen Ion + PC(18:3(9Z,12Z,15Z)/18:3(9Z,12Z,15Z)); catalysed by Choline/ethanolaminephosphotransferase 1 (CEPT1)
10. PS(18:3(9Z,12Z,15Z)/18:3(9Z,12Z,15Z)) => Carbon dioxide + PE(18:3(9Z,12Z,15Z)/18:3(9Z,12Z,15Z)); catalysed by Phosphatidylserine decarboxylase proenzyme (PISD)

Proteins
Phosphatidylethanolamine N-methyltransferase (PEMT, Q9UBM1); Phosphatidylserine decarboxylase proenzyme (PISD, Q9UG56); Ethanolamine-phosphate cytidylyltransferase (PCYT2, Q99447); Choline/ethanolaminephosphotransferase 1 (CEPT1, Q9Y6K0); Choline kinase alpha (CHKA, P35790); Choline-phosphate cytidylyltransferase A (PCYT1A, P49585)

Metabolites
Adenosine diphosphate; Adenosine triphosphate; CDP-Choline; CDP-Ethanolamine; Carbon dioxide; Choline; Cytidine monophosphate; Cytidine triphosphate; DG(18:3(9Z,12Z,15Z)/18:3(9Z,12Z,15Z)/0:0); Ethanolamine; Hydrogen Ion; O-Phosphoethanolamine; PC(18:3(9Z,12Z,15Z)/18:3(9Z,12Z,15Z)); PE(18:3(9Z,12Z,15Z)/18:3(9Z,12Z,15Z)); PE-NMe(18:3(9Z,12Z,15Z)/18:3(9Z,12Z,15Z)); PE-NMe2(18:3(9Z,12Z,15Z)/18:3(9Z,12Z,15Z)); PS(18:3(9Z,12Z,15Z)/18:3(9Z,12Z,15Z)); Phosphorylcholine; Pyrophosphate; S-Adenosylhomocysteine; S-Adenosylmethionine

References
PMID 19915674, PMID 22791820, PMID 10893425, PMID 24387990, PMID 24387991, PMID 7918629, PMID 9083101, PMID 14702039